One subsystem of Path2Models BMID000000142007, a genome-scale metabolic model of Propionibacterium acnes TypeIA2 P.acn31: 2 reactions and 2 genes.
The model assigns no subsystems; reactions are grouped by the KEGG pathway of their KEGG reaction, so a group may be only a fragment of its pathway. Arrows are two-way because the pipeline did not curate directions.

1. toluene,NADH:oxygen oxidoreductase (1,2-hydroxylating), EC 1.14.12.11
   H(+) + NADH(2-) + dioxygen + toluene <-> toluene-cis-1,2-dihydrodiol + NAD(+)  (intracellular)
   Genes: TIA2EST36_07740

2. R05599, EC 4.2.1.-
   H2O + (E)-2-benzylidenesuccinyl-CoA(5-) <-> 2-carboxymethyl-3-hydroxyphenylpropionyl-CoA  (intracellular)
   Genes: MetaCyc_GJUU_1851_MONOMER

Genes: TIA2EST36_07740, MetaCyc_GJUU_1851_MONOMER

Subsystem: Toluene degradation